Nicotinate and nicotinamide metabolism in Lactobacillus helveticus R0052
Subsystem of Path2Models BMID000000142095, a genome-scale metabolic model of Lactobacillus helveticus R0052. It holds 10 reactions and 9 genes.
The model assigns no subsystems; reactions are grouped by the KEGG pathway of their KEGG reaction, so a group may be only a fragment of its pathway. Arrows are two-way because the pipeline did not curate directions.

reaction | equation | compartment | EC | gene rule | PMID
MNXR55770_i: Nicotinate-nucleotide:pyrophosphate phosphoribosyltransferase (carboxylating) | 2 H(+) + 5-phosphoribosyl diphosphate + quinolinate(2-) <-> diphosphate(3-) + CO(2) + nicotinate beta-D-ribonucleotide | intracellular | 2.4.2.19 | R0052_11065 or R0052_11115 | -
MNXR3870_i: Nicotinate D-ribonucleotide phosphohydrolase | nicotinate beta-D-ribonucleotide + H2O <-> beta-D-ribosylnicotinate + phosphate | intracellular | 3.1.3.5 | R0052_03845 or R0052_06030 | -
MNXR3836_i: ATP:nicotinamide-nucleotide adenylyltransferase | H(+) + nicotinate beta-D-ribonucleotide + ATP <-> diphosphate(3-) + deamido-NAD(2-) | intracellular | 2.7.7.1, 2.7.7.18 | R0052_03435 | -
MNXR3769_i: deamido-NAD+:ammonia ligase (AMP-forming) | H(+) + diphosphate(3-) + AMP + NAD(+) <-> NH4(+) + ATP + deamido-NAD(2-) | intracellular | 6.3.1.5, 6.3.5.1 | R0052_09175 | -
MNXR33034_i: Deamido-NAD+:L-glutamine amido-ligase (AMP-forming) | H2O + ATP + deamido-NAD(2-) + L-glutamine zwitterion <-> H(+) + diphosphate(3-) + AMP + NAD(+) + L-glutamate | intracellular | 6.3.1.5, 6.3.5.1 | R0052_09175 | -
MNXR3827_i: ATP:nicotinamide-nucleotide adenylyltransferase | H(+) + ATP + beta-nicotinamide D-ribonucleotide <-> diphosphate(3-) + NAD(+) | intracellular | 2.7.7.1, 2.7.7.18 | R0052_03435 | -
MNXR3759_i: ATP:NAD+ 2'-phosphotransferase | H(+) + NADP(+) + ADP <-> ATP + NAD(+) | intracellular | 2.7.1.23 | R0052_08500 | -
MNXR3771_i: NADPH:NAD+ oxidoreductase | NADPH + NAD(+) <-> NADH(2-) + NADP(+) | intracellular | 1.6.1.1, 1.6.1.2 | R0052_08500 | -
MNXR55749_i: Nicotinate D-ribonucleotide:diphosphate phosphoribosyltransferase | H(+) + nicotinate + 5-phosphoribosyl diphosphate <-> diphosphate(3-) + nicotinate beta-D-ribonucleotide | intracellular | 2.4.2.11 | R0052_03575 or R0052_09180 | -
MNXR15016_i: Nicotinamide ribonucleotide phosphohydrolase | H2O + beta-nicotinamide D-ribonucleotide <-> beta-nicotinamide D-riboside + phosphate | intracellular | 3.1.3.5 | R0052_03845 or R0052_06030 | -

Genes: R0052_11065, R0052_11115, R0052_03845, R0052_06030, R0052_03435, R0052_09175, R0052_03575, R0052_09180, R0052_08500